AGORA2 Helicobacter pylori GAM83Bi: Glycerophospholipid metabolism (part 1 of 2)
Organism: Helicobacter pylori GAM83Bi
148 reactions and 32 genes.
Reactions are grouped by the subsystem they have in other AGORA2 strains.

1. S-adenosylhomocysteine nucleosidase (AHCYSNS), EC 3.2.2.9
   S-Adenosyl-L-homocysteine + H2O → Adenine + S-Ribosyl-L-homocysteine  (cytoplasm)

2. 14-methyl-hexa-decanoyl-ACP[acyl-carrier-protein] transferase (AIHPDCOATA), EC 2.3.1.180
   14-methyl-hexa-decanoyl-ACP + CoA ⇌ acyl carrier protein + fa12coa,Anteiso-C17:0 CoA Anteisoheptadecanoyl-CoA  (cytoplasm)
   Genes: HMPREF1427_RS04040 or WP_001199005.1

3. 2-methylbutanoyl-CoA[acyl-carrier-protein] transferase (2MBCOATA), EC 2.3.1.180
   2-methylbutanoyl-CoA(4-) + acyl carrier protein ⇌ 2-methylbutanoyl-ACP,2-methylbutyryl-ACP + CoA  (cytoplasm)
   Genes: HMPREF1427_RS04040 or WP_001199005.1

4. 12-methyl-tetra-decanoyl-ACP[acyl-carrier-protein] transferase (AIPDCOATA), EC 2.3.1.180
   12-methyl-tetra-decanoyl-ACP + CoA ⇌ acyl carrier protein + fa4coa,Anteiso-C15:0 CoA Anteisopentadecanoyl-CoA  (cytoplasm)
   Genes: HMPREF1427_RS04040 or WP_001199005.1

5. 2-methylpropionyl-CoA[acyl-carrier-protein] transferase (IBCOATA), EC 2.3.1.180
   acyl carrier protein + isobutyryl-CoA(4-) ⇌ 2-methylpropionyl-ACP,isobutyryl-ACP + CoA  (cytoplasm)
   Genes: WP_001199005.1 or HMPREF1427_RS04040

6. 14-methyl-pentadecanoyl-ACP[acyl-carrier-protein] transferase (IHDCOATA), EC 2.3.1.180
   14-methyl-pentadecanoyl-ACP + CoA ⇌ acyl carrier protein + fa6coa,Iso-C16:0 CoA Isohexadecanoyl-CoA  (cytoplasm)
   Genes: WP_001199005.1 or HMPREF1427_RS04040

7. 15-methyl-hexa-decanoyl-ACP[acyl-carrier-protein] transferase (IHPDCOATA), EC 2.3.1.180
   15-methyl-hexa-decanoyl-ACP + CoA ⇌ acyl carrier protein + fa11coa, Iso-C17:0 CoA Isoheptadecanoyl-CoA  (cytoplasm)
   Genes: WP_001199005.1 or HMPREF1427_RS04040

8. 13-methyl-tetra-decanoyl-ACP[acyl-carrier-protein] transferase (IPDCOATA), EC 2.3.1.180
   13-methyl-tetra-decanoyl-ACP + CoA ⇌ acyl carrier protein + fa3coa,Iso-C15:0 CoA Isopentadecanoyl-CoA  (cytoplasm)
   Genes: WP_001199005.1 or HMPREF1427_RS04040

9. 12-methyl-tridecanoyl-ACP[acyl-carrier-protein] transferase (ITDCOATA), EC 2.3.1.180
   12-methyl-tridecanoyl-ACP + CoA ⇌ acyl carrier protein + fa1coa,Iso-C14:0 CoA Isotetradecanoyl-CoA  (cytoplasm)
   Genes: WP_001199005.1 or HMPREF1427_RS04040

10. 3-methylbutanoyl-CoA[acyl-carrier-protein] transferase (IVCOATA), EC 2.3.1.180
   acyl carrier protein + Isovaleryl-CoA ⇌ 3-methylbutanoyl-ACP,isovaleryl-ACP + CoA  (cytoplasm)
   Genes: HMPREF1427_RS04040 or WP_001199005.1

11. Malonyl CoAacyl carrier protein S malonyltransferase (MACPMT)
   acyl carrier protein + Malonyl-CoA → CoA + Malonyl-[acyl-carrier protein]  (cytoplasm)
   Genes: WP_001199005.1 or HMPREF1427_RS04040

12. hexadecanoyl-ACP[acyl-carrier-protein] transferase (PMTCOATA), EC 2.3.1.180
   CoA + Palmitoyl-ACP (n-C16:0ACP) ⇌ acyl carrier protein + Palmitoyl-CoA (n-C16:0CoA)  (cytoplasm)
   Genes: WP_001199005.1 or HMPREF1427_RS04040

13. stearyl-ACP[acyl-carrier-protein] transferase (STCOATA), EC 2.3.1.180
   CoA + Octadecanoyl-ACP (n-C18:0ACP) ⇌ acyl carrier protein + Stearoyl-CoA (n-C18:0CoA)  (cytoplasm)
   Genes: WP_001199005.1 or HMPREF1427_RS04040

14. tetradecanoyl-ACP[acyl-carrier-protein] transferase (TDCOATA), EC 2.3.1.180
   CoA + Myristoyl-ACP (n-C14:0ACP) ⇌ acyl carrier protein + Tetradecanoyl-CoA (n-C14:0CoA)  (cytoplasm)
   Genes: HMPREF1427_RS04040 or WP_001199005.1

15. myristoyl-1-acylglycerol-3-phosphate O-acyltransferase (ACOAAGPAT140), EC 2.3.1.51
   1-tetradecanoyl-sn-glycerol 3-phosphate + Tetradecanoyl-CoA (n-C14:0CoA) → CoA + 1,2-ditetradecanoyl-sn-glycerol 3-phosphate  (cytoplasm)
   Genes: HMPREF1427_RS06220

16. CDP-diacylglycerol synthetase (n-C14:0) (DASYN140), EC 2.7.7.41
   CTP + H+ + 1,2-ditetradecanoyl-sn-glycerol 3-phosphate → CDP-1,2-ditetradecanoylglycerol + Diphosphate  (cytoplasm)
   Genes: WP_001965173.1 or HMPREF1427_RS04640

17. CDP-Diacylglycerol pyrophostatase (n-C14:0) (CDAPPA140), EC 3.6.1.26
   CDP-1,2-ditetradecanoylglycerol + H2O → CMP + 2 H+ + 1,2-ditetradecanoyl-sn-glycerol 3-phosphate  (cytoplasm)
   Genes: HMPREF1427_RS0102010

18. Phosphatidylglycerol synthase (n-C14:0) (PGSA140), EC 2.7.8.5
   CDP-1,2-ditetradecanoylglycerol + Glycerol 3-phosphate → CMP + H+ + Phosphatidylglycerophosphate (ditetradecanoyl, n-C14:0)  (cytoplasm)
   Genes: HMPREF1427_RS0101750 or WP_000866199.1

19. phosphatidylglycerol phosphate phosphatase (n-C14:0) (PGPP140), EC 3.1.3.27
   H2O + Phosphatidylglycerophosphate (ditetradecanoyl, n-C14:0) → Phosphatidylglycerol (ditetradecanoyl, n-C14:0) + phosphate  (cytoplasm)
   Genes: WP_001965221.1 or HMPREF1427_RS04815

20. myristoyl-cardiolipin synthase (CLPNS140), EC 2.7.8.-
   2 Phosphatidylglycerol (ditetradecanoyl, n-C14:0) ⇌ cardiolipin (tetratetradecanoyl, n-C14:0) + Glycerol  (cytoplasm)
   Genes: HMPREF1427_RS04515

21. palmitoyl-cardiolipin synthase (CLPNS160), EC 2.7.8.-
   2 Phosphatidylglycerol (dihexadecanoyl, n-C16:0) ⇌ cardiolipin (tetrahexadecanoyl, n-C16:0) + Glycerol  (cytoplasm)
   Genes: HMPREF1427_RS04515

22. stearoyl-cardiolipin synthase (CLPNS180), EC 2.7.8.-
   2 Phosphatidylglycerol (dioctadecanoyl, n-C18:0) ⇌ cardiolipin (tetraoctadecanoyl, n-C18:0) + Glycerol  (cytoplasm)
   Genes: HMPREF1427_RS04515

23. anteisopentadecanoyl-cardiolipin synthase (CLPNSAI15), EC 2.7.8.-
   2 Phosphatidylglycerol (12-methyl-tetradecanoyl, anteiso-C15) ⇌ cardiolipin (12-methyl-tetradecanoyl, anteiso-C15) + Glycerol  (cytoplasm)
   Genes: HMPREF1427_RS04515

24. anteisoheptadecanoyl-cardiolipin synthase (CLPNSAI17), EC 2.7.8.-
   2 Phosphatidylglycerol (14-methyl-hexadecanoyl, anteiso-C17) ⇌ cardiolipin (14-methyl-hexadecanoyl, anteiso-C17) + Glycerol  (cytoplasm)
   Genes: HMPREF1427_RS04515

25. isotetradecanoyl-cardiolipin synthase (CLPNSI14), EC 2.7.8.-
   2 Phosphatidylglycerol (12-methyltridecanoyl, iso-C14) ⇌ cardiolipin (12-methyl-tridecanoyl, iso-C14) + Glycerol  (cytoplasm)
   Genes: HMPREF1427_RS04515

26. isopentadecanoyl-cardiolipin synthase (CLPNSI15), EC 2.7.8.-
   2 Phosphatidylglycerol (13-methyltetradecanoyl, iso-C15) ⇌ cardiolipin (13-methyl-tetradecanoyl, iso-C15) + Glycerol  (cytoplasm)
   Genes: HMPREF1427_RS04515

27. isohexadecanoyl-cardiolipin synthase (CLPNSI16), EC 2.7.8.-
   2 Phosphatidylglycerol (14-methylpentadecanoyl, iso-C16) ⇌ cardiolipin (14-methyl-pentadecanoyl, iso-C16) + Glycerol  (cytoplasm)
   Genes: HMPREF1427_RS04515

28. isoheptadecanoyl-cardiolipin synthase (CLPNSI17), EC 2.7.8.-
   2 Phosphatidylglycerol (15-methyl-hexadecanoyl, iso-C17) ⇌ cardiolipin (15-methyl-hexadecanoyl, iso-C17) + Glycerol  (cytoplasm)
   Genes: HMPREF1427_RS04515

29. Phosphatidylserine syntase (n-C14:0) (PSSA140), EC 2.7.8.8
   CDP-1,2-ditetradecanoylglycerol + L-serine → CMP + H+ + phosphatidylserine (ditetradecanoyl, n-C14:0)  (cytoplasm)
   Genes: HMPREF1427_RS02945 or WP_001122188.1

30. Phosphatidylserine decarboxylase (n-C14:0) (PSD140), EC 4.1.1.65
   H+ + phosphatidylserine (ditetradecanoyl, n-C14:0) → CO2 + phosphatidylethanolamine (ditetradecanoyl, n-C14:0)  (cytoplasm)
   Genes: WP_001965615.1

31. stearoyl-1-acylglycerol-3-phosphate O-acyltransferase (ACOAAGPAT180), EC 2.3.1.51
   1-octadecanoyl-sn-glycerol 3-phosphate + Stearoyl-CoA (n-C18:0CoA) → CoA + 1,2-dioctadecanoyl-sn-glycerol 3-phosphate  (cytoplasm)
   Genes: HMPREF1427_RS06220

32. CDP-diacylglycerol synthetase (n-C18:0) (DASYN180), EC 2.7.7.41
   CTP + H+ + 1,2-dioctadecanoyl-sn-glycerol 3-phosphate → CDP-1,2-dioctadecanoylglycerol + Diphosphate  (cytoplasm)
   Genes: WP_001965173.1 or HMPREF1427_RS04640

33. CDP-Diacylglycerol pyrophostatase (n-C18:0) (CDAPPA180), EC 3.6.1.26
   CDP-1,2-dioctadecanoylglycerol + H2O → CMP + 2 H+ + 1,2-dioctadecanoyl-sn-glycerol 3-phosphate  (cytoplasm)
   Genes: HMPREF1427_RS0102010

34. Phosphatidylglycerol synthase (n-C18:0) (PGSA180), EC 2.7.8.5
   CDP-1,2-dioctadecanoylglycerol + Glycerol 3-phosphate → CMP + H+ + Phosphatidylglycerophosphate (dioctadecanoyl, n-C18:0)  (cytoplasm)
   Genes: WP_000866199.1 or HMPREF1427_RS0101750

35. phosphatidylglycerol phosphate phosphatase (n-C18:0) (PGPP180), EC 3.1.3.27
   H2O + Phosphatidylglycerophosphate (dioctadecanoyl, n-C18:0) → Phosphatidylglycerol (dioctadecanoyl, n-C18:0) + phosphate  (cytoplasm)
   Genes: HMPREF1427_RS04815 or WP_001965221.1

36. Phosphatidylserine syntase (n-C18:0) (PSSA180), EC 2.7.8.8
   CDP-1,2-dioctadecanoylglycerol + L-serine → CMP + H+ + phosphatidylserine (dioctadecanoyl, n-C18:0)  (cytoplasm)
   Genes: WP_001122188.1 or HMPREF1427_RS02945

37. Phosphatidylserine decarboxylase (n-C18:0) (PSD180), EC 4.1.1.65
   H+ + phosphatidylserine (dioctadecanoyl, n-C18:0) → CO2 + phosphatidylethanolamine (dioctadecanoyl, n-C18:0)  (cytoplasm)
   Genes: WP_001965615.1

38. palmitoyl-1-acylglycerol-3-phosphate O-acyltransferase (ACOAAGPAT160), EC 2.3.1.51
   1-hexadecanoyl-sn-glycerol 3-phosphate + Palmitoyl-CoA (n-C16:0CoA) → CoA + 1,2-dihexadecanoyl-sn-glycerol 3-phosphate  (cytoplasm)
   Genes: HMPREF1427_RS06220

39. CDP-diacylglycerol synthetase (n-C16:0) (DASYN160), EC 2.7.7.41
   CTP + H+ + 1,2-dihexadecanoyl-sn-glycerol 3-phosphate → CDP-1,2-dihexadecanoylglycerol + Diphosphate  (cytoplasm)
   Genes: WP_001965173.1 or HMPREF1427_RS04640

40. CDP-Diacylglycerol pyrophostatase (n-C16:0) (CDAPPA160), EC 3.6.1.26
   CDP-1,2-dihexadecanoylglycerol + H2O → CMP + 2 H+ + 1,2-dihexadecanoyl-sn-glycerol 3-phosphate  (cytoplasm)
   Genes: HMPREF1427_RS0102010

41. Phosphatidylglycerol synthase (n-C16:0) (PGSA160), EC 2.7.8.5
   CDP-1,2-dihexadecanoylglycerol + Glycerol 3-phosphate → CMP + H+ + Phosphatidylglycerophosphate (dihexadecanoyl, n-C16:0)  (cytoplasm)
   Genes: WP_000866199.1 or HMPREF1427_RS0101750

42. phosphatidylglycerol phosphate phosphatase (n-C16:0) (PGPP160), EC 3.1.3.27
   H2O + Phosphatidylglycerophosphate (dihexadecanoyl, n-C16:0) → Phosphatidylglycerol (dihexadecanoyl, n-C16:0) + phosphate  (cytoplasm)
   Genes: WP_001965221.1 or HMPREF1427_RS04815

43. Phosphatidylserine syntase (n-C16:0) (PSSA160), EC 2.7.8.8
   CDP-1,2-dihexadecanoylglycerol + L-serine → CMP + H+ + phosphatidylserine (dihexadecanoyl, n-C16:0)  (cytoplasm)
   Genes: HMPREF1427_RS02945 or WP_001122188.1

44. Phosphatidylserine decarboxylase (n-C16:0) (PSD160), EC 4.1.1.65
   H+ + phosphatidylserine (dihexadecanoyl, n-C16:0) → CO2 + phosphatidylethanolamine (dihexadecanoyl, n-C16:0)  (cytoplasm)
   Genes: WP_001965615.1

45. isotetradecanoyl-1-acylglycerol-3-phosphate O-acyltransferase (ACOAAGPATI14), EC 2.3.1.51
   1-isotetradecanoyl-sn-glycerol 3-phosphate (12-methyl-tridecanoyl, iso-C14) + fa1coa,Iso-C14:0 CoA Isotetradecanoyl-CoA → CoA + H+ + 1,2-diisotetradecanoyl-sn-glycerol 3-phosphate (12-methyl-tridecanoyl, iso-C14)  (cytoplasm)
   Genes: HMPREF1427_RS06220

46. isotetradecanoyl-phosphatidate cytidylyltransferase (DASYNI14), EC 2.7.7.41
   CTP + H+ + 1,2-diisotetradecanoyl-sn-glycerol 3-phosphate (12-methyl-tridecanoyl, iso-C14) → CDP-1,2-diisotetradecanoylglycerol (12-methyl-tridecanoyl, iso-C14) + Diphosphate  (cytoplasm)
   Genes: WP_001965173.1 or HMPREF1427_RS04640

47. isotetradecanoyl-CDPdiacylglycerolsn-glycerol-3-phosphate 3-phosphatidyltransferase (PGSAI14), EC 2.7.8.5
   CDP-1,2-diisotetradecanoylglycerol (12-methyl-tridecanoyl, iso-C14) + Glycerol 3-phosphate → CMP + H+ + Phosphatidylglycerophosphate (12-methyltridecanoyl, iso-C14)  (cytoplasm)
   Genes: WP_000866199.1 or HMPREF1427_RS0101750

48. isotetradecanoyl-Phosphatidylglycerophosphate phosphohydrolase (PGPPI14), EC 3.1.3.27
   H2O + Phosphatidylglycerophosphate (12-methyltridecanoyl, iso-C14) → Phosphatidylglycerol (12-methyltridecanoyl, iso-C14) + phosphate  (cytoplasm)
   Genes: WP_001965221.1 or HMPREF1427_RS04815

49. isotetradecanoyl-CDPdiacylglycerol-serine O-phosphatidyltransferase (PSSAI14), EC 2.7.8.8
   CDP-1,2-diisotetradecanoylglycerol (12-methyl-tridecanoyl, iso-C14) + L-serine → CMP + H+ + Phosphatidylserine (12-methyl-tridecanoyl, iso-C14)  (cytoplasm)
   Genes: HMPREF1427_RS02945 or WP_001122188.1

50. isotetradecanoyl-phosphatidylserine decarboxylase (PSDI14), EC 4.1.1.65
   H+ + Phosphatidylserine (12-methyl-tridecanoyl, iso-C14) → CO2 + Phosphatidylethanolamine (12-methyl-tridecanoyl, iso-C14)  (cytoplasm)
   Genes: WP_001965615.1

51. isotetradecanoyl-glycerol-3-phosphate O-acyltransferase (G3PATI14), EC 2.3.1.15
   Glycerol 3-phosphate + H+ + fa1coa,Iso-C14:0 CoA Isotetradecanoyl-CoA → 1-isotetradecanoyl-sn-glycerol 3-phosphate (12-methyl-tridecanoyl, iso-C14) + CoA  (cytoplasm)
   Genes: WP_025451121.1 or (HMPREF1427_RS09325 and HMPREF1427_RS04570)

52. isopentadecanoyl-1-acylglycerol-3-phosphate O-acyltransferase (ACOAAGPATI15), EC 2.3.1.51
   1-isopentadecanoyl-sn-glycerol 3-phosphate (13-methyl-tetradecanoyl, iso-C15) + fa3coa,Iso-C15:0 CoA Isopentadecanoyl-CoA → CoA + H+ + 1,2-diisopentadecanoyl-sn-glycerol 3-phosphate (13-methyl-tetradecanoyl, iso-C15)  (cytoplasm)
   Genes: HMPREF1427_RS06220

53. isopentadecanoyl-phosphatidate cytidylyltransferase (DASYNI15), EC 2.7.7.41
   CTP + H+ + 1,2-diisopentadecanoyl-sn-glycerol 3-phosphate (13-methyl-tetradecanoyl, iso-C15) → CDP-1,2-diisopentadecanoylglycerol (13-methyl-tetradecanoyl, iso-C15) + Diphosphate  (cytoplasm)
   Genes: WP_001965173.1 or HMPREF1427_RS04640

54. isopentadecanoyl-CDPdiacylglycerolsn-glycerol-3-phosphate 3-phosphatidyltransferase (PGSAI15), EC 2.7.8.5
   CDP-1,2-diisopentadecanoylglycerol (13-methyl-tetradecanoyl, iso-C15) + Glycerol 3-phosphate → CMP + H+ + Phosphatidylglycerophosphate (13-methyltetradecanoyl, iso-C15)  (cytoplasm)
   Genes: HMPREF1427_RS0101750 or WP_000866199.1

55. isopentadecanoyl-Phosphatidylglycerophosphate phosphohydrolase (PGPPI15), EC 3.1.3.27
   H2O + Phosphatidylglycerophosphate (13-methyltetradecanoyl, iso-C15) → Phosphatidylglycerol (13-methyltetradecanoyl, iso-C15) + phosphate  (cytoplasm)
   Genes: HMPREF1427_RS04815 or WP_001965221.1

56. isopentadecanoyl-CDPdiacylglycerol-serine O-phosphatidyltransferase (PSSAI15), EC 2.7.8.8
   CDP-1,2-diisopentadecanoylglycerol (13-methyl-tetradecanoyl, iso-C15) + L-serine → CMP + H+ + Phosphatidylserine (13-methyl-tetradecanoyl, iso-C15)  (cytoplasm)
   Genes: HMPREF1427_RS02945 or WP_001122188.1

57. isopentadecanoyl-phosphatidylserine decarboxylase (PSDI15), EC 4.1.1.65
   H+ + Phosphatidylserine (13-methyl-tetradecanoyl, iso-C15) → CO2 + Phosphatidylethanolamine (13-methyl-tetradecanoyl, iso-C15)  (cytoplasm)
   Genes: WP_001965615.1

58. isopentadecanoyl-glycerol-3-phosphate O-acyltransferase (G3PATI15), EC 2.3.1.15
   Glycerol 3-phosphate + H+ + fa3coa,Iso-C15:0 CoA Isopentadecanoyl-CoA → 1-isopentadecanoyl-sn-glycerol 3-phosphate (13-methyl-tetradecanoyl, iso-C15) + CoA  (cytoplasm)
   Genes: WP_025451121.1 or (HMPREF1427_RS09325 and HMPREF1427_RS04570)

59. isoheptadecanoyl-1-acylglycerol-3-phosphate O-acyltransferase (ACOAAGPATI17), EC 2.3.1.51
   1-isoheptadecanoyl-sn-glycerol 3-phosphate (15-methyl-hexadecanoyl, iso-C17) + fa11coa, Iso-C17:0 CoA Isoheptadecanoyl-CoA → CoA + 1,2-diisoheptadecanoyl-sn-glycerol 3-phosphate (15-methyl-hexadecanoyl, iso-C17)  (cytoplasm)
   Genes: HMPREF1427_RS06220

60. isoheptadecanoyl-phosphatidate cytidylyltransferase (DASYNI17), EC 2.7.7.41
   CTP + H+ + 1,2-diisoheptadecanoyl-sn-glycerol 3-phosphate (15-methyl-hexadecanoyl, iso-C17) → CDP-1,2-diisoheptadecanoylglycerol (15-methyl-hexadecanoyl, iso-C17) + Diphosphate  (cytoplasm)
   Genes: HMPREF1427_RS04640 or WP_001965173.1

61. isoheptadecanoyl-CDPdiacylglycerolsn-glycerol-3-phosphate 3-phosphatidyltransferase (PGSAI17), EC 2.7.8.5
   CDP-1,2-diisoheptadecanoylglycerol (15-methyl-hexadecanoyl, iso-C17) + Glycerol 3-phosphate → CMP + H+ + Phosphatidylglycerophosphate (15-methyl-hexadecanoyl, iso-C17)  (cytoplasm)
   Genes: WP_000866199.1 or HMPREF1427_RS0101750

62. isoheptadecanoyl-Phosphatidylglycerophosphate phosphohydrolase (PGPPI17), EC 3.1.3.27
   H2O + Phosphatidylglycerophosphate (15-methyl-hexadecanoyl, iso-C17) → Phosphatidylglycerol (15-methyl-hexadecanoyl, iso-C17) + phosphate  (cytoplasm)
   Genes: HMPREF1427_RS04815 or WP_001965221.1

63. isoheptadecanoyl-CDPdiacylglycerol-serine O-phosphatidyltransferase (PSSAI17), EC 2.7.8.8
   CDP-1,2-diisoheptadecanoylglycerol (15-methyl-hexadecanoyl, iso-C17) + L-serine → CMP + H+ + Phosphatidylserine (15-methyl-hexadecanoyl, iso-C17)  (cytoplasm)
   Genes: WP_001122188.1 or HMPREF1427_RS02945

64. isoheptadecanoyl-phosphatidylserine decarboxylase (PSDI17), EC 4.1.1.65
   H+ + Phosphatidylserine (15-methyl-hexadecanoyl, iso-C17) → CO2 + Phosphatidylethanolamine (15-methyl-hexadecanoyl, iso-C17)  (cytoplasm)
   Genes: WP_001965615.1

65. isoheptadecanoyl-glycerol-3-phosphate O-acyltransferase (G3PATI17), EC 2.3.1.15
   Glycerol 3-phosphate + fa11coa, Iso-C17:0 CoA Isoheptadecanoyl-CoA → 1-isoheptadecanoyl-sn-glycerol 3-phosphate (15-methyl-hexadecanoyl, iso-C17) + CoA  (cytoplasm)
   Genes: WP_025451121.1 or (HMPREF1427_RS04570 and HMPREF1427_RS09325)

66. isohexadecanoyl-1-acylglycerol-3-phosphate O-acyltransferase (ACOAAGPATI16), EC 2.3.1.51
   1-isohexadecanoyl-sn-glycerol 3-phosphate (14-methyl-pentadecanoyl, iso-C16) + fa6coa,Iso-C16:0 CoA Isohexadecanoyl-CoA → CoA + H+ + 1,2-diisohexadecanoyl-sn-glycerol 3-phosphate (14-methyl-pentadecanoyl, iso-C16)  (cytoplasm)
   Genes: HMPREF1427_RS06220

67. isohexadecanoyl-phosphatidate cytidylyltransferase (DASYNI16), EC 2.7.7.41
   CTP + H+ + 1,2-diisohexadecanoyl-sn-glycerol 3-phosphate (14-methyl-pentadecanoyl, iso-C16) → CDP-1,2-diisohexadecanoylglycerol (14-methyl-pentadecanoyl, iso-C16) + Diphosphate  (cytoplasm)
   Genes: HMPREF1427_RS04640 or WP_001965173.1

68. isohexadecanoyl-CDPdiacylglycerolsn-glycerol-3-phosphate 3-phosphatidyltransferase (PGSAI16), EC 2.7.8.5
   CDP-1,2-diisohexadecanoylglycerol (14-methyl-pentadecanoyl, iso-C16) + Glycerol 3-phosphate → CMP + H+ + Phosphatidylglycerophosphate (14-methylpentadecanoyl, iso-C16)  (cytoplasm)
   Genes: HMPREF1427_RS0101750 or WP_000866199.1

69. isohexadecanoyl-Phosphatidylglycerophosphate phosphohydrolase (PGPPI16), EC 3.1.3.27
   H2O + Phosphatidylglycerophosphate (14-methylpentadecanoyl, iso-C16) → Phosphatidylglycerol (14-methylpentadecanoyl, iso-C16) + phosphate  (cytoplasm)
   Genes: HMPREF1427_RS04815 or WP_001965221.1

70. isohexadecanoyl-CDPdiacylglycerol-serine O-phosphatidyltransferase (PSSAI16), EC 2.7.8.8
   CDP-1,2-diisohexadecanoylglycerol (14-methyl-pentadecanoyl, iso-C16) + L-serine → CMP + H+ + Phosphatidylserine (14-methyl-pentadecanoyl, iso-C16)  (cytoplasm)
   Genes: HMPREF1427_RS02945 or WP_001122188.1

71. isohexadecanoyl-phosphatidylserine decarboxylase (PSDI16), EC 4.1.1.65
   H+ + Phosphatidylserine (14-methyl-pentadecanoyl, iso-C16) → CO2 + Phosphatidylethanolamine (14-methyl-pentadecanoyl, iso-C16)  (cytoplasm)
   Genes: WP_001965615.1

72. isohexadecanoyl-glycerol-3-phosphate O-acyltransferase (G3PATI16), EC 2.3.1.15
   Glycerol 3-phosphate + H+ + fa6coa,Iso-C16:0 CoA Isohexadecanoyl-CoA → 1-isohexadecanoyl-sn-glycerol 3-phosphate (14-methyl-pentadecanoyl, iso-C16) + CoA  (cytoplasm)
   Genes: WP_025451121.1 or (HMPREF1427_RS09325 and HMPREF1427_RS04570)

73. anteisopentadecanoyl-1-acylglycerol-3-phosphate O-acyltransferase (ACOAAGPATAI15), EC 2.3.1.51
   1-anteisopentadecanoyl-sn-glycerol 3-phosphate (12-methyl-tetradecanoyl, anteiso-C15) + fa4coa,Anteiso-C15:0 CoA Anteisopentadecanoyl-CoA → CoA + H+ + 1,2-dianteisopentadecanoyl-sn-glycerol 3-phosphate (12-methyl-tetradecanoyl, anteiso-C15)  (cytoplasm)
   Genes: HMPREF1427_RS06220

74. anteisopentadecanoyl-phosphatidate cytidylyltransferase (DASYNAI15), EC 2.7.7.41
   CTP + H+ + 1,2-dianteisopentadecanoyl-sn-glycerol 3-phosphate (12-methyl-tetradecanoyl, anteiso-C15) → CDP-1,2-dianteisopentadecanoylglycerol (12-methyl-tetradecanoyl, anteiso-C15) + Diphosphate  (cytoplasm)
   Genes: HMPREF1427_RS04640 or WP_001965173.1